5-methoxybenzimidazolyl adenosylcobamide biosynthesis from adenosylcobinamide-GDP in an organism or community that the file does not name
Subsystem of bin_148 (David-Lee86/min-com-choc), a genome-scale metabolic model of an organism or community that the file does not name. It holds 3 reactions and 6 genes.

reaction | equation | compartment | EC | gene rule | PMID
RXN-19300 | β-nicotinate D-ribonucleotide + 5-methoxybenzimidazole -> 5-methoxybenzimidazole ribotide phosphate + nicotinate + H+ | cytosol | - | bin_148_contig14_124971_125969_- | -
RXN-19304 | adenosylcobinamide-GDP + 5-methoxybenzimidazole ribotide phosphate -> Coα-[α-(5-methoxybenzimidazolyl)]-Coβ-adenosylcobamide 5'-phosphate + GMP + H+ | cytosol | - | (bin_148_contig14_124106_124384_-) or (bin_148_contig14_124345_124974_-) | -
RXN-19323 | Coα-[α-(5-methoxybenzimidazolyl)]-Coβ-adenosylcobamide 5'-phosphate + H2O -> Coα-[α-(5-methoxybenzimidazolyl)]-Coβ-adenosylcobamide + phosphate | cytosol | - | (bin_148_contig17_32508_32747_-) or (bin_148_contig17_32887_33327_-) or (bin_148_contig8_131233_131970_-) | -

Genes: bin_148_contig14_124971_125969_-, bin_148_contig14_124106_124384_-, bin_148_contig14_124345_124974_-, bin_148_contig17_32508_32747_-, bin_148_contig17_32887_33327_-, bin_148_contig8_131233_131970_-